Model Exported from COBRA Toolbox (emilpaulitz/PCM): sulfur assimilation
Organism: Arabidopsis thaliana
3 reactions and 13 genes.

- 2 Glutathione + Adenosine 5-phosphosulfate => Adenosine 5-monophosphate + 2 H+, proton + Sulfite + Glutathione disulfide in the chloroplast. APS reductase (EC 1.8.4.9), encoded by LOC119989640 or LOC119990033.
- Adenosine 5-triphosphate + Sulfate + H+, proton => Diphosphate, Pyrophosphate + Adenosine 5-phosphosulfate in the chloroplast. ATP sulfurylase (EC 2.7.7.4), encoded by LOC120000803 or LOC120003519 or LOC120009860 or LOC120014575 or lcl_NC_052232.1_prot_XP_038708467.1_429 or lcl_NC_052237.1_prot_XP_038704869.1_2230 or lcl_NC_052237.1_prot_XP_038704870.1_2231 or lcl_NC_052245.1_prot_XP_038722487.1_1560.
- 7 H+, proton + Sulfite + 6 Reduced ferredoxin => 3 H2O, water + 6 Oxidized ferredoxin + Hydrosulfide in the chloroplast. SO3 reductase (EC 1.8.7.1), encoded by LOC119997920 or LOC120016428 or lcl_NC_052246.1_prot_XP_038725128.1_2186.